D-Glutamine and D-glutamate metabolism in an organism or community that the file does not name
Subsystem of allWorkspace (diCenzo-GC/Tn-Core), a genome-scale metabolic model of an organism or community that the file does not name. It holds 3 reactions and 3 genes.
The model file names no subsystems; reactions are grouped by the subsystem or pathway that their identifiers have in BiGG, VMH, KEGG or MetaCyc, so a group may be only a fragment of its pathway.

- L-Glutamate ⇌ D-Glutamate in the cytosol. L-Glutamate racemase (EC 5.1.1.3), encoded by smc00483. PROTEIN_ASSOCIATION:murI;KEGG_RID:R00260;PROTEIN_CLASS:5.1.1.3
- ATP + D-Glutamate + UDP-N-acetylmuramoyl-L-alanine → H+ + ADP + Phosphate + UDP-N-acetylmuramoyl-L-alanyl-D-glutamate in the cytosol. UDP-N-acetylmuramoyl-L-alanine:D-glutamate ligase(ADP-forming) (EC 6.3.2.9), encoded by smc01864. PROTEIN_ASSOCIATION:murD;KEGG_RID:R02783;PROTEIN_CLASS:6.3.2.9
- ATP + L-Alanine + UDP-MurNAc → H+ + ADP + Phosphate + UDP-N-acetylmuramoyl-L-alanine in the cytosol. UDP-N-acetylmuramate:L-alanine ligase (ADP-forming) (EC 6.3.2.8), encoded by smc01867. PROTEIN_ASSOCIATION:murC;KEGG_RID:R03193;PROTEIN_CLASS:6.3.2.8